ecHuman-isozyme (HanhanXioyoge/ECOMAP): Transport (part 35 of 42)
Organism: Homo sapiens
8982 reactions and 651 genes.
The model file names no subsystems; reactions are grouped by the subsystem or pathway that their identifiers have in BiGG, VMH, KEGG or MetaCyc, so a group may be only a fragment of its pathway.

7800. Transport of AspAsnGlu, Extracellular (MAR10775_EXP_1)
   H+ [extracellular] + Aspartyl-Asparaginyl-Glutamate [extracellular] → H+ [cytosol] + Aspartyl-Asparaginyl-Glutamate [cytosol]
   Genes: SLC15A1

7801. Transport of AspAsnGlu, Extracellular (reversible) (MAR10775_REV_EXP_1)
   H+ [cytosol] + Aspartyl-Asparaginyl-Glutamate [cytosol] → H+ [extracellular] + Aspartyl-Asparaginyl-Glutamate [extracellular]
   Genes: SLC15A1

7802. Transport of AspAsnGlu, Extracellular (MAR10775_EXP_2)
   H+ [extracellular] + Aspartyl-Asparaginyl-Glutamate [extracellular] → H+ [cytosol] + Aspartyl-Asparaginyl-Glutamate [cytosol]
   Genes: SLC15A2

7803. Transport of AspAsnGlu, Extracellular (reversible) (MAR10775_REV_EXP_2)
   H+ [cytosol] + Aspartyl-Asparaginyl-Glutamate [cytosol] → H+ [extracellular] + Aspartyl-Asparaginyl-Glutamate [extracellular]
   Genes: SLC15A2

7804. Transport of AspGlu, Extracellular (MAR10776_EXP_1)
   H+ [extracellular] + Aspartyl-Glutamate [extracellular] → H+ [cytosol] + Aspartyl-Glutamate [cytosol]
   Genes: SLC15A1

7805. Transport of AspGlu, Extracellular (reversible) (MAR10776_REV_EXP_1)
   H+ [cytosol] + Aspartyl-Glutamate [cytosol] → H+ [extracellular] + Aspartyl-Glutamate [extracellular]
   Genes: SLC15A1

7806. Transport of AspGlu, Extracellular (MAR10776_EXP_2)
   H+ [extracellular] + Aspartyl-Glutamate [extracellular] → H+ [cytosol] + Aspartyl-Glutamate [cytosol]
   Genes: SLC15A2

7807. Transport of AspGlu, Extracellular (reversible) (MAR10776_REV_EXP_2)
   H+ [cytosol] + Aspartyl-Glutamate [cytosol] → H+ [extracellular] + Aspartyl-Glutamate [extracellular]
   Genes: SLC15A2

7808. Transport of AspGluPro, Extracellular (MAR10777_EXP_1)
   H+ [extracellular] + Aspartyl-Glutamyl-Proline [extracellular] → H+ [cytosol] + Aspartyl-Glutamyl-Proline [cytosol]
   Genes: SLC15A1

7809. Transport of AspGluPro, Extracellular (reversible) (MAR10777_REV_EXP_1)
   H+ [cytosol] + Aspartyl-Glutamyl-Proline [cytosol] → H+ [extracellular] + Aspartyl-Glutamyl-Proline [extracellular]
   Genes: SLC15A1

7810. Transport of AspGluPro, Extracellular (MAR10777_EXP_2)
   H+ [extracellular] + Aspartyl-Glutamyl-Proline [extracellular] → H+ [cytosol] + Aspartyl-Glutamyl-Proline [cytosol]
   Genes: SLC15A2

7811. Transport of AspGluPro, Extracellular (reversible) (MAR10777_REV_EXP_2)
   H+ [cytosol] + Aspartyl-Glutamyl-Proline [cytosol] → H+ [extracellular] + Aspartyl-Glutamyl-Proline [extracellular]
   Genes: SLC15A2

7812. Transport of AspGluTrp, Extracellular (MAR10778_EXP_1)
   H+ [extracellular] + Aspartyl-Glutamyl-Tryptophan [extracellular] → H+ [cytosol] + Aspartyl-Glutamyl-Tryptophan [cytosol]
   Genes: SLC15A1

7813. Transport of AspGluTrp, Extracellular (reversible) (MAR10778_REV_EXP_1)
   H+ [cytosol] + Aspartyl-Glutamyl-Tryptophan [cytosol] → H+ [extracellular] + Aspartyl-Glutamyl-Tryptophan [extracellular]
   Genes: SLC15A1

7814. Transport of AspGluTrp, Extracellular (MAR10778_EXP_2)
   H+ [extracellular] + Aspartyl-Glutamyl-Tryptophan [extracellular] → H+ [cytosol] + Aspartyl-Glutamyl-Tryptophan [cytosol]
   Genes: SLC15A2

7815. Transport of AspGluTrp, Extracellular (reversible) (MAR10778_REV_EXP_2)
   H+ [cytosol] + Aspartyl-Glutamyl-Tryptophan [cytosol] → H+ [extracellular] + Aspartyl-Glutamyl-Tryptophan [extracellular]
   Genes: SLC15A2

7816. Transport of AspHisCys, Extracellular (MAR10779_EXP_1)
   H+ [extracellular] + Aspartyl-Histidyl-Cysteine [extracellular] → H+ [cytosol] + Aspartyl-Histidyl-Cysteine [cytosol]
   Genes: SLC15A1

7817. Transport of AspHisCys, Extracellular (reversible) (MAR10779_REV_EXP_1)
   H+ [cytosol] + Aspartyl-Histidyl-Cysteine [cytosol] → H+ [extracellular] + Aspartyl-Histidyl-Cysteine [extracellular]
   Genes: SLC15A1

7818. Transport of AspHisCys, Extracellular (MAR10779_EXP_2)
   H+ [extracellular] + Aspartyl-Histidyl-Cysteine [extracellular] → H+ [cytosol] + Aspartyl-Histidyl-Cysteine [cytosol]
   Genes: SLC15A2

7819. Transport of AspHisCys, Extracellular (reversible) (MAR10779_REV_EXP_2)
   H+ [cytosol] + Aspartyl-Histidyl-Cysteine [cytosol] → H+ [extracellular] + Aspartyl-Histidyl-Cysteine [extracellular]
   Genes: SLC15A2

7820. Transport of AspHisPro, Extracellular (MAR10780_EXP_1)
   H+ [extracellular] + Aspartyl-Histidyl-Proline [extracellular] → H+ [cytosol] + Aspartyl-Histidyl-Proline [cytosol]
   Genes: SLC15A1

7821. Transport of AspHisPro, Extracellular (reversible) (MAR10780_REV_EXP_1)
   H+ [cytosol] + Aspartyl-Histidyl-Proline [cytosol] → H+ [extracellular] + Aspartyl-Histidyl-Proline [extracellular]
   Genes: SLC15A1

7822. Transport of AspHisPro, Extracellular (MAR10780_EXP_2)
   H+ [extracellular] + Aspartyl-Histidyl-Proline [extracellular] → H+ [cytosol] + Aspartyl-Histidyl-Proline [cytosol]
   Genes: SLC15A2

7823. Transport of AspHisPro, Extracellular (reversible) (MAR10780_REV_EXP_2)
   H+ [cytosol] + Aspartyl-Histidyl-Proline [cytosol] → H+ [extracellular] + Aspartyl-Histidyl-Proline [extracellular]
   Genes: SLC15A2

7824. Transport of AspLysGlu, Extracellular (MAR10781_EXP_1)
   H+ [extracellular] + Aspartyl-Lysyl-Glutamate [extracellular] → H+ [cytosol] + Aspartyl-Lysyl-Glutamate [cytosol]
   Genes: SLC15A1

7825. Transport of AspLysGlu, Extracellular (reversible) (MAR10781_REV_EXP_1)
   H+ [cytosol] + Aspartyl-Lysyl-Glutamate [cytosol] → H+ [extracellular] + Aspartyl-Lysyl-Glutamate [extracellular]
   Genes: SLC15A1

7826. Transport of AspLysGlu, Extracellular (MAR10781_EXP_2)
   H+ [extracellular] + Aspartyl-Lysyl-Glutamate [extracellular] → H+ [cytosol] + Aspartyl-Lysyl-Glutamate [cytosol]
   Genes: SLC15A2

7827. Transport of AspLysGlu, Extracellular (reversible) (MAR10781_REV_EXP_2)
   H+ [cytosol] + Aspartyl-Lysyl-Glutamate [cytosol] → H+ [extracellular] + Aspartyl-Lysyl-Glutamate [extracellular]
   Genes: SLC15A2

7828. Transport of AspLysHis, Extracellular (MAR10782_EXP_1)
   H+ [extracellular] + Aspartyl-Lysyl-Histidine [extracellular] → H+ [cytosol] + Aspartyl-Lysyl-Histidine [cytosol]
   Genes: SLC15A1

7829. Transport of AspLysHis, Extracellular (reversible) (MAR10782_REV_EXP_1)
   H+ [cytosol] + Aspartyl-Lysyl-Histidine [cytosol] → H+ [extracellular] + Aspartyl-Lysyl-Histidine [extracellular]
   Genes: SLC15A1

7830. Transport of AspLysHis, Extracellular (MAR10782_EXP_2)
   H+ [extracellular] + Aspartyl-Lysyl-Histidine [extracellular] → H+ [cytosol] + Aspartyl-Lysyl-Histidine [cytosol]
   Genes: SLC15A2

7831. Transport of AspLysHis, Extracellular (reversible) (MAR10782_REV_EXP_2)
   H+ [cytosol] + Aspartyl-Lysyl-Histidine [cytosol] → H+ [extracellular] + Aspartyl-Lysyl-Histidine [extracellular]
   Genes: SLC15A2

7832. Transport of AspMetAsp, Extracellular (MAR10783_EXP_1)
   H+ [extracellular] + Aspartyl-Methionyl-Aspartate [extracellular] → H+ [cytosol] + Aspartyl-Methionyl-Aspartate [cytosol]
   Genes: SLC15A1

7833. Transport of AspMetAsp, Extracellular (reversible) (MAR10783_REV_EXP_1)
   H+ [cytosol] + Aspartyl-Methionyl-Aspartate [cytosol] → H+ [extracellular] + Aspartyl-Methionyl-Aspartate [extracellular]
   Genes: SLC15A1

7834. Transport of AspMetAsp, Extracellular (MAR10783_EXP_2)
   H+ [extracellular] + Aspartyl-Methionyl-Aspartate [extracellular] → H+ [cytosol] + Aspartyl-Methionyl-Aspartate [cytosol]
   Genes: SLC15A2

7835. Transport of AspMetAsp, Extracellular (reversible) (MAR10783_REV_EXP_2)
   H+ [cytosol] + Aspartyl-Methionyl-Aspartate [cytosol] → H+ [extracellular] + Aspartyl-Methionyl-Aspartate [extracellular]
   Genes: SLC15A2

7836. Transport of AspProLys, Extracellular (MAR10784_EXP_1)
   H+ [extracellular] + Aspartyl-Prolyl-Lysine [extracellular] → H+ [cytosol] + Aspartyl-Prolyl-Lysine [cytosol]
   Genes: SLC15A1

7837. Transport of AspProLys, Extracellular (reversible) (MAR10784_REV_EXP_1)
   H+ [cytosol] + Aspartyl-Prolyl-Lysine [cytosol] → H+ [extracellular] + Aspartyl-Prolyl-Lysine [extracellular]
   Genes: SLC15A1

7838. Transport of AspProLys, Extracellular (MAR10784_EXP_2)
   H+ [extracellular] + Aspartyl-Prolyl-Lysine [extracellular] → H+ [cytosol] + Aspartyl-Prolyl-Lysine [cytosol]
   Genes: SLC15A2

7839. Transport of AspProLys, Extracellular (reversible) (MAR10784_REV_EXP_2)
   H+ [cytosol] + Aspartyl-Prolyl-Lysine [cytosol] → H+ [extracellular] + Aspartyl-Prolyl-Lysine [extracellular]
   Genes: SLC15A2

7840. Transport of AspValAsn, Extracellular (MAR10785_EXP_1)
   H+ [extracellular] + Aspartyl-Valyl-Asparagine [extracellular] → H+ [cytosol] + Aspartyl-Valyl-Asparagine [cytosol]
   Genes: SLC15A1

7841. Transport of AspValAsn, Extracellular (reversible) (MAR10785_REV_EXP_1)
   H+ [cytosol] + Aspartyl-Valyl-Asparagine [cytosol] → H+ [extracellular] + Aspartyl-Valyl-Asparagine [extracellular]
   Genes: SLC15A1

7842. Transport of AspValAsn, Extracellular (MAR10785_EXP_2)
   H+ [extracellular] + Aspartyl-Valyl-Asparagine [extracellular] → H+ [cytosol] + Aspartyl-Valyl-Asparagine [cytosol]
   Genes: SLC15A2

7843. Transport of AspValAsn, Extracellular (reversible) (MAR10785_REV_EXP_2)
   H+ [cytosol] + Aspartyl-Valyl-Asparagine [cytosol] → H+ [extracellular] + Aspartyl-Valyl-Asparagine [extracellular]
   Genes: SLC15A2

7844. Transport of CysAsnMet, Extracellular (MAR10786_EXP_1)
   H+ [extracellular] + Cystyl-Asparaginyl-Methionine [extracellular] → H+ [cytosol] + Cystyl-Asparaginyl-Methionine [cytosol]
   Genes: SLC15A1

7845. Transport of CysAsnMet, Extracellular (reversible) (MAR10786_REV_EXP_1)
   H+ [cytosol] + Cystyl-Asparaginyl-Methionine [cytosol] → H+ [extracellular] + Cystyl-Asparaginyl-Methionine [extracellular]
   Genes: SLC15A1

7846. Transport of CysAsnMet, Extracellular (MAR10786_EXP_2)
   H+ [extracellular] + Cystyl-Asparaginyl-Methionine [extracellular] → H+ [cytosol] + Cystyl-Asparaginyl-Methionine [cytosol]
   Genes: SLC15A2

7847. Transport of CysAsnMet, Extracellular (reversible) (MAR10786_REV_EXP_2)
   H+ [cytosol] + Cystyl-Asparaginyl-Methionine [cytosol] → H+ [extracellular] + Cystyl-Asparaginyl-Methionine [extracellular]
   Genes: SLC15A2

7848. Transport of CysAspPhe, Extracellular (MAR10787_EXP_1)
   H+ [extracellular] + Cystyl-Aspartyl-Phenylalanine [extracellular] → H+ [cytosol] + Cystyl-Aspartyl-Phenylalanine [cytosol]
   Genes: SLC15A1

7849. Transport of CysAspPhe, Extracellular (reversible) (MAR10787_REV_EXP_1)
   H+ [cytosol] + Cystyl-Aspartyl-Phenylalanine [cytosol] → H+ [extracellular] + Cystyl-Aspartyl-Phenylalanine [extracellular]
   Genes: SLC15A1

7850. Transport of CysAspPhe, Extracellular (MAR10787_EXP_2)
   H+ [extracellular] + Cystyl-Aspartyl-Phenylalanine [extracellular] → H+ [cytosol] + Cystyl-Aspartyl-Phenylalanine [cytosol]
   Genes: SLC15A2

7851. Transport of CysAspPhe, Extracellular (reversible) (MAR10787_REV_EXP_2)
   H+ [cytosol] + Cystyl-Aspartyl-Phenylalanine [cytosol] → H+ [extracellular] + Cystyl-Aspartyl-Phenylalanine [extracellular]
   Genes: SLC15A2

7852. Transport of CysCys, Extracellular (MAR10788_EXP_1)
   H+ [extracellular] + Cystyl-Cysteine [extracellular] → H+ [cytosol] + Cystyl-Cysteine [cytosol]
   Genes: SLC15A1

7853. Transport of CysCys, Extracellular (reversible) (MAR10788_REV_EXP_1)
   H+ [cytosol] + Cystyl-Cysteine [cytosol] → H+ [extracellular] + Cystyl-Cysteine [extracellular]
   Genes: SLC15A1

7854. Transport of CysCys, Extracellular (MAR10788_EXP_2)
   H+ [extracellular] + Cystyl-Cysteine [extracellular] → H+ [cytosol] + Cystyl-Cysteine [cytosol]
   Genes: SLC15A2

7855. Transport of CysCys, Extracellular (reversible) (MAR10788_REV_EXP_2)
   H+ [cytosol] + Cystyl-Cysteine [cytosol] → H+ [extracellular] + Cystyl-Cysteine [extracellular]
   Genes: SLC15A2

7856. Transport of CysGlnMet, Extracellular (MAR10789_EXP_1)
   H+ [extracellular] + Cystyl-Glutaminyl-Methionine [extracellular] → H+ [cytosol] + Cystyl-Glutaminyl-Methionine [cytosol]
   Genes: SLC15A1

7857. Transport of CysGlnMet, Extracellular (reversible) (MAR10789_REV_EXP_1)
   H+ [cytosol] + Cystyl-Glutaminyl-Methionine [cytosol] → H+ [extracellular] + Cystyl-Glutaminyl-Methionine [extracellular]
   Genes: SLC15A1

7858. Transport of CysGlnMet, Extracellular (MAR10789_EXP_2)
   H+ [extracellular] + Cystyl-Glutaminyl-Methionine [extracellular] → H+ [cytosol] + Cystyl-Glutaminyl-Methionine [cytosol]
   Genes: SLC15A2

7859. Transport of CysGlnMet, Extracellular (reversible) (MAR10789_REV_EXP_2)
   H+ [cytosol] + Cystyl-Glutaminyl-Methionine [cytosol] → H+ [extracellular] + Cystyl-Glutaminyl-Methionine [extracellular]
   Genes: SLC15A2

7860. Transport of CysGluHis, Extracellular (MAR10790_EXP_1)
   H+ [extracellular] + Cystyl-Glutamyl-Histidine [extracellular] → H+ [cytosol] + Cystyl-Glutamyl-Histidine [cytosol]
   Genes: SLC15A1

7861. Transport of CysGluHis, Extracellular (reversible) (MAR10790_REV_EXP_1)
   H+ [cytosol] + Cystyl-Glutamyl-Histidine [cytosol] → H+ [extracellular] + Cystyl-Glutamyl-Histidine [extracellular]
   Genes: SLC15A1

7862. Transport of CysGluHis, Extracellular (MAR10790_EXP_2)
   H+ [extracellular] + Cystyl-Glutamyl-Histidine [extracellular] → H+ [cytosol] + Cystyl-Glutamyl-Histidine [cytosol]
   Genes: SLC15A2

7863. Transport of CysGluHis, Extracellular (reversible) (MAR10790_REV_EXP_2)
   H+ [cytosol] + Cystyl-Glutamyl-Histidine [cytosol] → H+ [extracellular] + Cystyl-Glutamyl-Histidine [extracellular]
   Genes: SLC15A2

7864. Transport of CysGluTrp, Extracellular (MAR10791_EXP_1)
   H+ [extracellular] + Cystyl-Glutamyl-Tryptophan [extracellular] → H+ [cytosol] + Cystyl-Glutamyl-Tryptophan [cytosol]
   Genes: SLC15A1

7865. Transport of CysGluTrp, Extracellular (reversible) (MAR10791_REV_EXP_1)
   H+ [cytosol] + Cystyl-Glutamyl-Tryptophan [cytosol] → H+ [extracellular] + Cystyl-Glutamyl-Tryptophan [extracellular]
   Genes: SLC15A1

7866. Transport of CysGluTrp, Extracellular (MAR10791_EXP_2)
   H+ [extracellular] + Cystyl-Glutamyl-Tryptophan [extracellular] → H+ [cytosol] + Cystyl-Glutamyl-Tryptophan [cytosol]
   Genes: SLC15A2

7867. Transport of CysGluTrp, Extracellular (reversible) (MAR10791_REV_EXP_2)
   H+ [cytosol] + Cystyl-Glutamyl-Tryptophan [cytosol] → H+ [extracellular] + Cystyl-Glutamyl-Tryptophan [extracellular]
   Genes: SLC15A2

7868. Transport of CysLeuThr, Extracellular (MAR10792_EXP_1)
   H+ [extracellular] + Cystyl-Leucyl-Threonine [extracellular] → H+ [cytosol] + Cystyl-Leucyl-Threonine [cytosol]
   Genes: SLC15A1

7869. Transport of CysLeuThr, Extracellular (reversible) (MAR10792_REV_EXP_1)
   H+ [cytosol] + Cystyl-Leucyl-Threonine [cytosol] → H+ [extracellular] + Cystyl-Leucyl-Threonine [extracellular]
   Genes: SLC15A1

7870. Transport of CysLeuThr, Extracellular (MAR10792_EXP_2)
   H+ [extracellular] + Cystyl-Leucyl-Threonine [extracellular] → H+ [cytosol] + Cystyl-Leucyl-Threonine [cytosol]
   Genes: SLC15A2

7871. Transport of CysLeuThr, Extracellular (reversible) (MAR10792_REV_EXP_2)
   H+ [cytosol] + Cystyl-Leucyl-Threonine [cytosol] → H+ [extracellular] + Cystyl-Leucyl-Threonine [extracellular]
   Genes: SLC15A2

7872. Transport of CysSerMet, Extracellular (MAR10793_EXP_1)
   H+ [extracellular] + Cystyl-Seryl-Methionine [extracellular] → H+ [cytosol] + Cystyl-Seryl-Methionine [cytosol]
   Genes: SLC15A1

7873. Transport of CysSerMet, Extracellular (reversible) (MAR10793_REV_EXP_1)
   H+ [cytosol] + Cystyl-Seryl-Methionine [cytosol] → H+ [extracellular] + Cystyl-Seryl-Methionine [extracellular]
   Genes: SLC15A1

7874. Transport of CysSerMet, Extracellular (MAR10793_EXP_2)
   H+ [extracellular] + Cystyl-Seryl-Methionine [extracellular] → H+ [cytosol] + Cystyl-Seryl-Methionine [cytosol]
   Genes: SLC15A2

7875. Transport of CysSerMet, Extracellular (reversible) (MAR10793_REV_EXP_2)
   H+ [cytosol] + Cystyl-Seryl-Methionine [cytosol] → H+ [extracellular] + Cystyl-Seryl-Methionine [extracellular]
   Genes: SLC15A2

7876. Transport of CysTyrAsn, Extracellular (MAR10794_EXP_1)
   H+ [extracellular] + Cystyl-Tyrosyl-Asparagine [extracellular] → H+ [cytosol] + Cystyl-Tyrosyl-Asparagine [cytosol]
   Genes: SLC15A1

7877. Transport of CysTyrAsn, Extracellular (reversible) (MAR10794_REV_EXP_1)
   H+ [cytosol] + Cystyl-Tyrosyl-Asparagine [cytosol] → H+ [extracellular] + Cystyl-Tyrosyl-Asparagine [extracellular]
   Genes: SLC15A1

7878. Transport of CysTyrAsn, Extracellular (MAR10794_EXP_2)
   H+ [extracellular] + Cystyl-Tyrosyl-Asparagine [extracellular] → H+ [cytosol] + Cystyl-Tyrosyl-Asparagine [cytosol]
   Genes: SLC15A2

7879. Transport of CysTyrAsn, Extracellular (reversible) (MAR10794_REV_EXP_2)
   H+ [cytosol] + Cystyl-Tyrosyl-Asparagine [cytosol] → H+ [extracellular] + Cystyl-Tyrosyl-Asparagine [extracellular]
   Genes: SLC15A2

7880. Transport of GlnAsnGln, Extracellular (MAR10795_EXP_1)
   H+ [extracellular] + Glutaminyl-Asparaginyl-Glutamine [extracellular] → H+ [cytosol] + Glutaminyl-Asparaginyl-Glutamine [cytosol]
   Genes: SLC15A1

7881. Transport of GlnAsnGln, Extracellular (reversible) (MAR10795_REV_EXP_1)
   H+ [cytosol] + Glutaminyl-Asparaginyl-Glutamine [cytosol] → H+ [extracellular] + Glutaminyl-Asparaginyl-Glutamine [extracellular]
   Genes: SLC15A1

7882. Transport of GlnAsnGln, Extracellular (MAR10795_EXP_2)
   H+ [extracellular] + Glutaminyl-Asparaginyl-Glutamine [extracellular] → H+ [cytosol] + Glutaminyl-Asparaginyl-Glutamine [cytosol]
   Genes: SLC15A2

7883. Transport of GlnAsnGln, Extracellular (reversible) (MAR10795_REV_EXP_2)
   H+ [cytosol] + Glutaminyl-Asparaginyl-Glutamine [cytosol] → H+ [extracellular] + Glutaminyl-Asparaginyl-Glutamine [extracellular]
   Genes: SLC15A2

7884. Transport of GlnHisHis, Extracellular (MAR10796_EXP_1)
   H+ [extracellular] + Glutaminyl-Histidyl-Histidine [extracellular] → H+ [cytosol] + Glutaminyl-Histidyl-Histidine [cytosol]
   Genes: SLC15A1

7885. Transport of GlnHisHis, Extracellular (reversible) (MAR10796_REV_EXP_1)
   H+ [cytosol] + Glutaminyl-Histidyl-Histidine [cytosol] → H+ [extracellular] + Glutaminyl-Histidyl-Histidine [extracellular]
   Genes: SLC15A1

7886. Transport of GlnHisHis, Extracellular (MAR10796_EXP_2)
   H+ [extracellular] + Glutaminyl-Histidyl-Histidine [extracellular] → H+ [cytosol] + Glutaminyl-Histidyl-Histidine [cytosol]
   Genes: SLC15A2

7887. Transport of GlnHisHis, Extracellular (reversible) (MAR10796_REV_EXP_2)
   H+ [cytosol] + Glutaminyl-Histidyl-Histidine [cytosol] → H+ [extracellular] + Glutaminyl-Histidyl-Histidine [extracellular]
   Genes: SLC15A2

7888. Transport of GlnHisLys, Extracellular (MAR10797_EXP_1)
   H+ [extracellular] + Glutaminyl-Histidyl-Lysine [extracellular] → H+ [cytosol] + Glutaminyl-Histidyl-Lysine [cytosol]
   Genes: SLC15A1

7889. Transport of GlnHisLys, Extracellular (reversible) (MAR10797_REV_EXP_1)
   H+ [cytosol] + Glutaminyl-Histidyl-Lysine [cytosol] → H+ [extracellular] + Glutaminyl-Histidyl-Lysine [extracellular]
   Genes: SLC15A1

7890. Transport of GlnHisLys, Extracellular (MAR10797_EXP_2)
   H+ [extracellular] + Glutaminyl-Histidyl-Lysine [extracellular] → H+ [cytosol] + Glutaminyl-Histidyl-Lysine [cytosol]
   Genes: SLC15A2

7891. Transport of GlnHisLys, Extracellular (reversible) (MAR10797_REV_EXP_2)
   H+ [cytosol] + Glutaminyl-Histidyl-Lysine [cytosol] → H+ [extracellular] + Glutaminyl-Histidyl-Lysine [extracellular]
   Genes: SLC15A2

7892. Transport of GlnLysLys, Extracellular (MAR10798_EXP_1)
   H+ [extracellular] + Glutaminyl-Lysyl-Lysine [extracellular] → H+ [cytosol] + Glutaminyl-Lysyl-Lysine [cytosol]
   Genes: SLC15A1

7893. Transport of GlnLysLys, Extracellular (reversible) (MAR10798_REV_EXP_1)
   H+ [cytosol] + Glutaminyl-Lysyl-Lysine [cytosol] → H+ [extracellular] + Glutaminyl-Lysyl-Lysine [extracellular]
   Genes: SLC15A1

7894. Transport of GlnLysLys, Extracellular (MAR10798_EXP_2)
   H+ [extracellular] + Glutaminyl-Lysyl-Lysine [extracellular] → H+ [cytosol] + Glutaminyl-Lysyl-Lysine [cytosol]
   Genes: SLC15A2

7895. Transport of GlnLysLys, Extracellular (reversible) (MAR10798_REV_EXP_2)
   H+ [cytosol] + Glutaminyl-Lysyl-Lysine [cytosol] → H+ [extracellular] + Glutaminyl-Lysyl-Lysine [extracellular]
   Genes: SLC15A2

7896. Transport of GlnLysTrp, Extracellular (MAR10799_EXP_1)
   H+ [extracellular] + Glutaminyl-Lysyl-Tryptophan [extracellular] → H+ [cytosol] + Glutaminyl-Lysyl-Tryptophan [cytosol]
   Genes: SLC15A1

7897. Transport of GlnLysTrp, Extracellular (reversible) (MAR10799_REV_EXP_1)
   H+ [cytosol] + Glutaminyl-Lysyl-Tryptophan [cytosol] → H+ [extracellular] + Glutaminyl-Lysyl-Tryptophan [extracellular]
   Genes: SLC15A1

7898. Transport of GlnLysTrp, Extracellular (MAR10799_EXP_2)
   H+ [extracellular] + Glutaminyl-Lysyl-Tryptophan [extracellular] → H+ [cytosol] + Glutaminyl-Lysyl-Tryptophan [cytosol]
   Genes: SLC15A2

7899. Transport of GlnLysTrp, Extracellular (reversible) (MAR10799_REV_EXP_2)
   H+ [cytosol] + Glutaminyl-Lysyl-Tryptophan [cytosol] → H+ [extracellular] + Glutaminyl-Lysyl-Tryptophan [extracellular]
   Genes: SLC15A2

7900. Transport of GlnProGlu, Extracellular (MAR10800_EXP_1)
   H+ [extracellular] + Glutaminyl-Prolyl-Glutamate [extracellular] → H+ [cytosol] + Glutaminyl-Prolyl-Glutamate [cytosol]
   Genes: SLC15A1

7901. Transport of GlnProGlu, Extracellular (reversible) (MAR10800_REV_EXP_1)
   H+ [cytosol] + Glutaminyl-Prolyl-Glutamate [cytosol] → H+ [extracellular] + Glutaminyl-Prolyl-Glutamate [extracellular]
   Genes: SLC15A1

7902. Transport of GlnProGlu, Extracellular (MAR10800_EXP_2)
   H+ [extracellular] + Glutaminyl-Prolyl-Glutamate [extracellular] → H+ [cytosol] + Glutaminyl-Prolyl-Glutamate [cytosol]
   Genes: SLC15A2

7903. Transport of GlnProGlu, Extracellular (reversible) (MAR10800_REV_EXP_2)
   H+ [cytosol] + Glutaminyl-Prolyl-Glutamate [cytosol] → H+ [extracellular] + Glutaminyl-Prolyl-Glutamate [extracellular]
   Genes: SLC15A2

7904. Transport of GlnTrpGlu, Extracellular (MAR10801_EXP_1)
   H+ [extracellular] + Glutaminyl-Tryptophanyl-Glutamate [extracellular] → H+ [cytosol] + Glutaminyl-Tryptophanyl-Glutamate [cytosol]
   Genes: SLC15A1

7905. Transport of GlnTrpGlu, Extracellular (reversible) (MAR10801_REV_EXP_1)
   H+ [cytosol] + Glutaminyl-Tryptophanyl-Glutamate [cytosol] → H+ [extracellular] + Glutaminyl-Tryptophanyl-Glutamate [extracellular]
   Genes: SLC15A1

7906. Transport of GlnTrpGlu, Extracellular (MAR10801_EXP_2)
   H+ [extracellular] + Glutaminyl-Tryptophanyl-Glutamate [extracellular] → H+ [cytosol] + Glutaminyl-Tryptophanyl-Glutamate [cytosol]
   Genes: SLC15A2

7907. Transport of GlnTrpGlu, Extracellular (reversible) (MAR10801_REV_EXP_2)
   H+ [cytosol] + Glutaminyl-Tryptophanyl-Glutamate [cytosol] → H+ [extracellular] + Glutaminyl-Tryptophanyl-Glutamate [extracellular]
   Genes: SLC15A2

7908. Transport of GlnTyrLeu, Extracellular (MAR10802_EXP_1)
   H+ [extracellular] + Glutaminyl-Tyrosyl-Leucine [extracellular] → H+ [cytosol] + Glutaminyl-Tyrosyl-Leucine [cytosol]
   Genes: SLC15A1

7909. Transport of GlnTyrLeu, Extracellular (reversible) (MAR10802_REV_EXP_1)
   H+ [cytosol] + Glutaminyl-Tyrosyl-Leucine [cytosol] → H+ [extracellular] + Glutaminyl-Tyrosyl-Leucine [extracellular]
   Genes: SLC15A1

7910. Transport of GlnTyrLeu, Extracellular (MAR10802_EXP_2)
   H+ [extracellular] + Glutaminyl-Tyrosyl-Leucine [extracellular] → H+ [cytosol] + Glutaminyl-Tyrosyl-Leucine [cytosol]
   Genes: SLC15A2

7911. Transport of GlnTyrLeu, Extracellular (reversible) (MAR10802_REV_EXP_2)
   H+ [cytosol] + Glutaminyl-Tyrosyl-Leucine [cytosol] → H+ [extracellular] + Glutaminyl-Tyrosyl-Leucine [extracellular]
   Genes: SLC15A2

7912. Transport of GluArgLeu, Extracellular (MAR10803_EXP_1)
   H+ [extracellular] + Glutaminyl-Arginyl-Leucine [extracellular] → H+ [cytosol] + Glutaminyl-Arginyl-Leucine [cytosol]
   Genes: SLC15A1

7913. Transport of GluArgLeu, Extracellular (reversible) (MAR10803_REV_EXP_1)
   H+ [cytosol] + Glutaminyl-Arginyl-Leucine [cytosol] → H+ [extracellular] + Glutaminyl-Arginyl-Leucine [extracellular]
   Genes: SLC15A1

7914. Transport of GluArgLeu, Extracellular (MAR10803_EXP_2)
   H+ [extracellular] + Glutaminyl-Arginyl-Leucine [extracellular] → H+ [cytosol] + Glutaminyl-Arginyl-Leucine [cytosol]
   Genes: SLC15A2

7915. Transport of GluArgLeu, Extracellular (reversible) (MAR10803_REV_EXP_2)
   H+ [cytosol] + Glutaminyl-Arginyl-Leucine [cytosol] → H+ [extracellular] + Glutaminyl-Arginyl-Leucine [extracellular]
   Genes: SLC15A2

7916. Transport of GluAsnLeu, Extracellular (MAR10804_EXP_1)
   H+ [extracellular] + Glutaminyl-Asparaginyl-Leucine [extracellular] → H+ [cytosol] + Glutaminyl-Asparaginyl-Leucine [cytosol]
   Genes: SLC15A1

7917. Transport of GluAsnLeu, Extracellular (reversible) (MAR10804_REV_EXP_1)
   H+ [cytosol] + Glutaminyl-Asparaginyl-Leucine [cytosol] → H+ [extracellular] + Glutaminyl-Asparaginyl-Leucine [extracellular]
   Genes: SLC15A1

7918. Transport of GluAsnLeu, Extracellular (MAR10804_EXP_2)
   H+ [extracellular] + Glutaminyl-Asparaginyl-Leucine [extracellular] → H+ [cytosol] + Glutaminyl-Asparaginyl-Leucine [cytosol]
   Genes: SLC15A2

7919. Transport of GluAsnLeu, Extracellular (reversible) (MAR10804_REV_EXP_2)
   H+ [cytosol] + Glutaminyl-Asparaginyl-Leucine [cytosol] → H+ [extracellular] + Glutaminyl-Asparaginyl-Leucine [extracellular]
   Genes: SLC15A2

7920. Transport of GluGlu, Extracellular (MAR10805_EXP_1)
   H+ [extracellular] + Glutamyl-Glutamate [extracellular] → H+ [cytosol] + Glutamyl-Glutamate [cytosol]
   Genes: SLC15A1

7921. Transport of GluGlu, Extracellular (reversible) (MAR10805_REV_EXP_1)
   H+ [cytosol] + Glutamyl-Glutamate [cytosol] → H+ [extracellular] + Glutamyl-Glutamate [extracellular]
   Genes: SLC15A1

7922. Transport of GluGlu, Extracellular (MAR10805_EXP_2)
   H+ [extracellular] + Glutamyl-Glutamate [extracellular] → H+ [cytosol] + Glutamyl-Glutamate [cytosol]
   Genes: SLC15A2

7923. Transport of GluGlu, Extracellular (reversible) (MAR10805_REV_EXP_2)
   H+ [cytosol] + Glutamyl-Glutamate [cytosol] → H+ [extracellular] + Glutamyl-Glutamate [extracellular]
   Genes: SLC15A2

7924. Transport of GluIleLys, Extracellular (MAR10806_EXP_1)
   H+ [extracellular] + Glutamyl-Isoleucyl-Lysine [extracellular] → H+ [cytosol] + Glutamyl-Isoleucyl-Lysine [cytosol]
   Genes: SLC15A1

7925. Transport of GluIleLys, Extracellular (reversible) (MAR10806_REV_EXP_1)
   H+ [cytosol] + Glutamyl-Isoleucyl-Lysine [cytosol] → H+ [extracellular] + Glutamyl-Isoleucyl-Lysine [extracellular]
   Genes: SLC15A1

7926. Transport of GluIleLys, Extracellular (MAR10806_EXP_2)
   H+ [extracellular] + Glutamyl-Isoleucyl-Lysine [extracellular] → H+ [cytosol] + Glutamyl-Isoleucyl-Lysine [cytosol]
   Genes: SLC15A2

7927. Transport of GluIleLys, Extracellular (reversible) (MAR10806_REV_EXP_2)
   H+ [cytosol] + Glutamyl-Isoleucyl-Lysine [cytosol] → H+ [extracellular] + Glutamyl-Isoleucyl-Lysine [extracellular]
   Genes: SLC15A2

7928. Transport of GluLeu, Extracellular (MAR10807_EXP_1)
   H+ [extracellular] + Glutamyl-Leucine [extracellular] → H+ [cytosol] + Glutamyl-Leucine [cytosol]
   Genes: SLC15A1

7929. Transport of GluLeu, Extracellular (reversible) (MAR10807_REV_EXP_1)
   H+ [cytosol] + Glutamyl-Leucine [cytosol] → H+ [extracellular] + Glutamyl-Leucine [extracellular]
   Genes: SLC15A1

7930. Transport of GluLeu, Extracellular (MAR10807_EXP_2)
   H+ [extracellular] + Glutamyl-Leucine [extracellular] → H+ [cytosol] + Glutamyl-Leucine [cytosol]
   Genes: SLC15A2

7931. Transport of GluLeu, Extracellular (reversible) (MAR10807_REV_EXP_2)
   H+ [cytosol] + Glutamyl-Leucine [cytosol] → H+ [extracellular] + Glutamyl-Leucine [extracellular]
   Genes: SLC15A2

7932. Transport of GluMet, Extracellular (MAR10808_EXP_1)
   H+ [extracellular] + Glutamyl-Methionine [extracellular] → H+ [cytosol] + Glutamyl-Methionine [cytosol]
   Genes: SLC15A1

7933. Transport of GluMet, Extracellular (reversible) (MAR10808_REV_EXP_1)
   H+ [cytosol] + Glutamyl-Methionine [cytosol] → H+ [extracellular] + Glutamyl-Methionine [extracellular]
   Genes: SLC15A1

7934. Transport of GluMet, Extracellular (MAR10808_EXP_2)
   H+ [extracellular] + Glutamyl-Methionine [extracellular] → H+ [cytosol] + Glutamyl-Methionine [cytosol]
   Genes: SLC15A2

7935. Transport of GluMet, Extracellular (reversible) (MAR10808_REV_EXP_2)
   H+ [cytosol] + Glutamyl-Methionine [cytosol] → H+ [extracellular] + Glutamyl-Methionine [extracellular]
   Genes: SLC15A2

7936. Transport of GluMetHis, Extracellular (MAR10809_EXP_1)
   H+ [extracellular] + Glutamyl-Methioninyl-Histidine [extracellular] → H+ [cytosol] + Glutamyl-Methioninyl-Histidine [cytosol]
   Genes: SLC15A1

7937. Transport of GluMetHis, Extracellular (reversible) (MAR10809_REV_EXP_1)
   H+ [cytosol] + Glutamyl-Methioninyl-Histidine [cytosol] → H+ [extracellular] + Glutamyl-Methioninyl-Histidine [extracellular]
   Genes: SLC15A1

7938. Transport of GluMetHis, Extracellular (MAR10809_EXP_2)
   H+ [extracellular] + Glutamyl-Methioninyl-Histidine [extracellular] → H+ [cytosol] + Glutamyl-Methioninyl-Histidine [cytosol]
   Genes: SLC15A2

7939. Transport of GluMetHis, Extracellular (reversible) (MAR10809_REV_EXP_2)
   H+ [cytosol] + Glutamyl-Methioninyl-Histidine [cytosol] → H+ [extracellular] + Glutamyl-Methioninyl-Histidine [extracellular]
   Genes: SLC15A2

7940. Transport of GluThr, Extracellular (MAR10810_EXP_1)
   H+ [extracellular] + Glutamyl-Threonine [extracellular] → H+ [cytosol] + Glutamyl-Threonine [cytosol]
   Genes: SLC15A1

7941. Transport of GluThr, Extracellular (reversible) (MAR10810_REV_EXP_1)
   H+ [cytosol] + Glutamyl-Threonine [cytosol] → H+ [extracellular] + Glutamyl-Threonine [extracellular]
   Genes: SLC15A1

7942. Transport of GluThr, Extracellular (MAR10810_EXP_2)
   H+ [extracellular] + Glutamyl-Threonine [extracellular] → H+ [cytosol] + Glutamyl-Threonine [cytosol]
   Genes: SLC15A2

7943. Transport of GluThr, Extracellular (reversible) (MAR10810_REV_EXP_2)
   H+ [cytosol] + Glutamyl-Threonine [cytosol] → H+ [extracellular] + Glutamyl-Threonine [extracellular]
   Genes: SLC15A2

7944. Transport of GluThrLys, Extracellular (MAR10811_EXP_1)
   H+ [extracellular] + Glutamyl-Threonyl-Lysine [extracellular] → H+ [cytosol] + Glutamyl-Threonyl-Lysine [cytosol]
   Genes: SLC15A1

7945. Transport of GluThrLys, Extracellular (reversible) (MAR10811_REV_EXP_1)
   H+ [cytosol] + Glutamyl-Threonyl-Lysine [cytosol] → H+ [extracellular] + Glutamyl-Threonyl-Lysine [extracellular]
   Genes: SLC15A1

7946. Transport of GluThrLys, Extracellular (MAR10811_EXP_2)
   H+ [extracellular] + Glutamyl-Threonyl-Lysine [extracellular] → H+ [cytosol] + Glutamyl-Threonyl-Lysine [cytosol]
   Genes: SLC15A2

7947. Transport of GluThrLys, Extracellular (reversible) (MAR10811_REV_EXP_2)
   H+ [cytosol] + Glutamyl-Threonyl-Lysine [cytosol] → H+ [extracellular] + Glutamyl-Threonyl-Lysine [extracellular]
   Genes: SLC15A2

7948. Transport of GluTrpAla, Extracellular (MAR10812_EXP_1)
   H+ [extracellular] + Glutamyl-Tryptophanyl-Alanine [extracellular] → H+ [cytosol] + Glutamyl-Tryptophanyl-Alanine [cytosol]
   Genes: SLC15A1

7949. Transport of GluTrpAla, Extracellular (reversible) (MAR10812_REV_EXP_1)
   H+ [cytosol] + Glutamyl-Tryptophanyl-Alanine [cytosol] → H+ [extracellular] + Glutamyl-Tryptophanyl-Alanine [extracellular]
   Genes: SLC15A1

7950. Transport of GluTrpAla, Extracellular (MAR10812_EXP_2)
   H+ [extracellular] + Glutamyl-Tryptophanyl-Alanine [extracellular] → H+ [cytosol] + Glutamyl-Tryptophanyl-Alanine [cytosol]
   Genes: SLC15A2

7951. Transport of GluTrpAla, Extracellular (reversible) (MAR10812_REV_EXP_2)
   H+ [cytosol] + Glutamyl-Tryptophanyl-Alanine [cytosol] → H+ [extracellular] + Glutamyl-Tryptophanyl-Alanine [extracellular]
   Genes: SLC15A2

7952. Transport of GlyHisAsn, Extracellular (MAR10813_EXP_1)
   H+ [extracellular] + Glycyl-Histidyl-Asparagine [extracellular] → H+ [cytosol] + Glycyl-Histidyl-Asparagine [cytosol]
   Genes: SLC15A1

7953. Transport of GlyHisAsn, Extracellular (reversible) (MAR10813_REV_EXP_1)
   H+ [cytosol] + Glycyl-Histidyl-Asparagine [cytosol] → H+ [extracellular] + Glycyl-Histidyl-Asparagine [extracellular]
   Genes: SLC15A1

7954. Transport of GlyHisAsn, Extracellular (MAR10813_EXP_2)
   H+ [extracellular] + Glycyl-Histidyl-Asparagine [extracellular] → H+ [cytosol] + Glycyl-Histidyl-Asparagine [cytosol]
   Genes: SLC15A2

7955. Transport of GlyHisAsn, Extracellular (reversible) (MAR10813_REV_EXP_2)
   H+ [cytosol] + Glycyl-Histidyl-Asparagine [cytosol] → H+ [extracellular] + Glycyl-Histidyl-Asparagine [extracellular]
   Genes: SLC15A2

7956. Transport of GlyHisLys, Extracellular (MAR10814_EXP_1)
   H+ [extracellular] + Glycyl-Histidyl-Lysine [extracellular] → H+ [cytosol] + Glycyl-Histidyl-Lysine [cytosol]
   Genes: SLC15A1

7957. Transport of GlyHisLys, Extracellular (reversible) (MAR10814_REV_EXP_1)
   H+ [cytosol] + Glycyl-Histidyl-Lysine [cytosol] → H+ [extracellular] + Glycyl-Histidyl-Lysine [extracellular]
   Genes: SLC15A1

7958. Transport of GlyHisLys, Extracellular (MAR10814_EXP_2)
   H+ [extracellular] + Glycyl-Histidyl-Lysine [extracellular] → H+ [cytosol] + Glycyl-Histidyl-Lysine [cytosol]
   Genes: SLC15A2

7959. Transport of GlyHisLys, Extracellular (reversible) (MAR10814_REV_EXP_2)
   H+ [cytosol] + Glycyl-Histidyl-Lysine [cytosol] → H+ [extracellular] + Glycyl-Histidyl-Lysine [extracellular]
   Genes: SLC15A2

7960. Transport of GlyLysCys, Extracellular (MAR10815_EXP_1)
   H+ [extracellular] + Glycyl-Lysyl-Cysteine [extracellular] → H+ [cytosol] + Glycyl-Lysyl-Cysteine [cytosol]
   Genes: SLC15A1

7961. Transport of GlyLysCys, Extracellular (reversible) (MAR10815_REV_EXP_1)
   H+ [cytosol] + Glycyl-Lysyl-Cysteine [cytosol] → H+ [extracellular] + Glycyl-Lysyl-Cysteine [extracellular]
   Genes: SLC15A1

7962. Transport of GlyLysCys, Extracellular (MAR10815_EXP_2)
   H+ [extracellular] + Glycyl-Lysyl-Cysteine [extracellular] → H+ [cytosol] + Glycyl-Lysyl-Cysteine [cytosol]
   Genes: SLC15A2

7963. Transport of GlyLysCys, Extracellular (reversible) (MAR10815_REV_EXP_2)
   H+ [cytosol] + Glycyl-Lysyl-Cysteine [cytosol] → H+ [extracellular] + Glycyl-Lysyl-Cysteine [extracellular]
   Genes: SLC15A2

7964. Transport of GlyLysPhe, Extracellular (MAR10816_EXP_1)
   H+ [extracellular] + Glycyl-Lysyl-Phenylalanine [extracellular] → H+ [cytosol] + Glycyl-Lysyl-Phenylalanine [cytosol]
   Genes: SLC15A1

7965. Transport of GlyLysPhe, Extracellular (reversible) (MAR10816_REV_EXP_1)
   H+ [cytosol] + Glycyl-Lysyl-Phenylalanine [cytosol] → H+ [extracellular] + Glycyl-Lysyl-Phenylalanine [extracellular]
   Genes: SLC15A1

7966. Transport of GlyLysPhe, Extracellular (MAR10816_EXP_2)
   H+ [extracellular] + Glycyl-Lysyl-Phenylalanine [extracellular] → H+ [cytosol] + Glycyl-Lysyl-Phenylalanine [cytosol]
   Genes: SLC15A2

7967. Transport of GlyLysPhe, Extracellular (reversible) (MAR10816_REV_EXP_2)
   H+ [cytosol] + Glycyl-Lysyl-Phenylalanine [cytosol] → H+ [extracellular] + Glycyl-Lysyl-Phenylalanine [extracellular]
   Genes: SLC15A2

7968. Transport of GlyTyrLys, Extracellular (MAR10817_EXP_1)
   H+ [extracellular] + Glycyl-Tyrosyl-Lysine [extracellular] → H+ [cytosol] + Glycyl-Tyrosyl-Lysine [cytosol]
   Genes: SLC15A1

7969. Transport of GlyTyrLys, Extracellular (reversible) (MAR10817_REV_EXP_1)
   H+ [cytosol] + Glycyl-Tyrosyl-Lysine [cytosol] → H+ [extracellular] + Glycyl-Tyrosyl-Lysine [extracellular]
   Genes: SLC15A1

7970. Transport of GlyTyrLys, Extracellular (MAR10817_EXP_2)
   H+ [extracellular] + Glycyl-Tyrosyl-Lysine [extracellular] → H+ [cytosol] + Glycyl-Tyrosyl-Lysine [cytosol]
   Genes: SLC15A2

7971. Transport of GlyTyrLys, Extracellular (reversible) (MAR10817_REV_EXP_2)
   H+ [cytosol] + Glycyl-Tyrosyl-Lysine [cytosol] → H+ [extracellular] + Glycyl-Tyrosyl-Lysine [extracellular]
   Genes: SLC15A2

7972. Transport of GlyValHis, Extracellular (MAR10818_EXP_1)
   H+ [extracellular] + Glycyl-Valyl-Histidine [extracellular] → H+ [cytosol] + Glycyl-Valyl-Histidine [cytosol]
   Genes: SLC15A1

7973. Transport of GlyValHis, Extracellular (reversible) (MAR10818_REV_EXP_1)
   H+ [cytosol] + Glycyl-Valyl-Histidine [cytosol] → H+ [extracellular] + Glycyl-Valyl-Histidine [extracellular]
   Genes: SLC15A1

7974. Transport of GlyValHis, Extracellular (MAR10818_EXP_2)
   H+ [extracellular] + Glycyl-Valyl-Histidine [extracellular] → H+ [cytosol] + Glycyl-Valyl-Histidine [cytosol]
   Genes: SLC15A2

7975. Transport of GlyValHis, Extracellular (reversible) (MAR10818_REV_EXP_2)
   H+ [cytosol] + Glycyl-Valyl-Histidine [cytosol] → H+ [extracellular] + Glycyl-Valyl-Histidine [extracellular]
   Genes: SLC15A2

7976. Transport of HisArgCys, Extracellular (MAR10819_EXP_1)
   H+ [extracellular] + Histidyl-Arginyl-Cysteine [extracellular] → H+ [cytosol] + Histidyl-Arginyl-Cysteine [cytosol]
   Genes: SLC15A1

7977. Transport of HisArgCys, Extracellular (reversible) (MAR10819_REV_EXP_1)
   H+ [cytosol] + Histidyl-Arginyl-Cysteine [cytosol] → H+ [extracellular] + Histidyl-Arginyl-Cysteine [extracellular]
   Genes: SLC15A1

7978. Transport of HisArgCys, Extracellular (MAR10819_EXP_2)
   H+ [extracellular] + Histidyl-Arginyl-Cysteine [extracellular] → H+ [cytosol] + Histidyl-Arginyl-Cysteine [cytosol]
   Genes: SLC15A2

7979. Transport of HisArgCys, Extracellular (reversible) (MAR10819_REV_EXP_2)
   H+ [cytosol] + Histidyl-Arginyl-Cysteine [cytosol] → H+ [extracellular] + Histidyl-Arginyl-Cysteine [extracellular]
   Genes: SLC15A2

7980. Transport of HisArgSer, Extracellular (MAR10820_EXP_1)
   H+ [extracellular] + Histidyl-Arginyl-Serine [extracellular] → H+ [cytosol] + Histidyl-Arginyl-Serine [cytosol]
   Genes: SLC15A1

7981. Transport of HisArgSer, Extracellular (reversible) (MAR10820_REV_EXP_1)
   H+ [cytosol] + Histidyl-Arginyl-Serine [cytosol] → H+ [extracellular] + Histidyl-Arginyl-Serine [extracellular]
   Genes: SLC15A1

7982. Transport of HisArgSer, Extracellular (MAR10820_EXP_2)
   H+ [extracellular] + Histidyl-Arginyl-Serine [extracellular] → H+ [cytosol] + Histidyl-Arginyl-Serine [cytosol]
   Genes: SLC15A2

7983. Transport of HisArgSer, Extracellular (reversible) (MAR10820_REV_EXP_2)
   H+ [cytosol] + Histidyl-Arginyl-Serine [cytosol] → H+ [extracellular] + Histidyl-Arginyl-Serine [extracellular]
   Genes: SLC15A2